Reactions with no subsystem in an organism or community that the file does not name (part 7 of 49)
Subsystem of Mergem of draft translated to metanetx (mergem v1.1.0) (natJimenez/eukaryo_methods), a genome-scale metabolic model of an organism or community that the file does not name. It holds 3555 reactions and 4298 genes.

634. 5-Hydroxyindoleacetaldehyde:NAD+ oxidoreductase (MNXR95081)
   (5-Hydroxyindol-3-Yl)Acetaldehyde + H2O + NAD+ <=> NADH + 5-Hydroxyindoleacetate + 2 H+  (cytosol)
   Genes: gp___ONE____ZERO____ZERO____SEVEN____FIVE____SEVEN____SIX____FIVE____EIGHT__ or gp___ONE____ZERO____ZERO____SEVEN____SEVEN____TWO____TWO____TWO____FIVE__ or gp___ONE____ZERO____ZERO____SEVEN____SIX____FIVE____FIVE____ONE____SIX__ or gp___ONE____ZERO____ZERO____SEVEN____FIVE____EIGHT____NINE____FIVE____ONE__ or gp___ONE____ZERO____ZERO____SEVEN____FIVE____SIX____FIVE____ZERO____NINE__

635. L-Tryptophan, Tetrahydrobiopterin:Oxygen Oxidoreductase (5-Hydroxylating) (MNXR163342)
   Oxygen + 5,6,7,8-Tetrahydrobiopterin + L-Tryptophan => 5-Hydroxy-L-Tryptophan + 6,7-Dihydrobiopterin + H2O  (cytosol)
   Genes: gp___ONE____ZERO____ZERO____SEVEN____SIX____SEVEN____NINE____TWO____THREE__ or gp___ONE____ZERO____ZERO____SEVEN____SIX____THREE____NINE____FOUR____SEVEN__

636. NADPH:6,7-dihydropteridine oxidoreductase Folate biosynthesis EC:1.5.1.34 (MNXR138941)
   6,7-Dihydrobiopterin + NADPH + H+ => NADP+ + 5,6,7,8-Tetrahydrobiopterin  (cytosol)
   Genes: gp___ONE____ZERO____ZERO____SEVEN____SIX____NINE____FOUR____NINE____FIVE__

637. 6-Lactoyl-5,6,7,8-tetrahydropterin:NADP+ 2-oxidoreductase Folate biosynthesis EC:1.1.1.220 (MNXR138943)
   6-Pyruvoyl-5,6,7,8-Tetrahydropterin + NADPH + H+ => 6-Lactoyl-5,6,7,8-Tetrahydropterin + NADP+  (cytosol)
   Genes: gp___ONE____ZERO____ZERO____SEVEN____SIX____SEVEN____THREE____NINE____SIX__

638. Tetrahydrobiopterin:NADP+ oxidoreductase Folate biosynthesis EC:1.1.1.153 (MNXR138942)
   6-Lactoyl-5,6,7,8-Tetrahydropterin + NADPH + H+ => NADP+ + 5,6,7,8-Tetrahydrobiopterin  (cytosol)
   Genes: gp___ONE____ZERO____ZERO____SEVEN____SIX____SEVEN____THREE____NINE____SIX__

639. Guanylate cyclase (MNXR189648)
   GTP => Diphosphate + 3,5-Cyclic Guanosine Monophosphate  (cytosol)
   Genes: (gp___ONE____ZERO____ZERO____SEVEN____SEVEN____TWO____EIGHT____TWO____TWO__ and gp___ONE____ZERO____ZERO____SEVEN____SIX____NINE____TWO____THREE____EIGHT__) or gp___ONE____ZERO____ZERO____SEVEN____SEVEN____TWO____THREE____FIVE____SIX__ or gp___ONE____ZERO____ZERO____SEVEN____FIVE____FIVE____FIVE____ZERO____THREE__ or gp___ONE____ZERO____ZERO____SEVEN____FIVE____SEVEN____NINE____SIX____NINE__ or gp___ONE____ZERO____ZERO____SEVEN____FIVE____TWO____FOUR____TWO____THREE__ or gp___ONE____ZERO____ZERO____SEVEN____FIVE____FOUR____SEVEN____FIVE____NINE__ or (gp___ONE____ZERO____ZERO____SEVEN____SIX____EIGHT____SIX____NINE____NINE__ and gp___ONE____ZERO____ZERO____SEVEN____SEVEN____TWO____EIGHT____TWO____TWO__)

640. 3',5'-cyclic-nucleotide phosphodiesterase (MNXR189614~~)
   H2O + 3,5-Cyclic Guanosine Monophosphate => H+ + Guanosine-5'-Monophosphate  (cytosol)
   Genes: gp___ONE____ZERO____ZERO____SEVEN____SEVEN____FOUR____FIVE____EIGHT____FOUR__ or gp___ONE____ZERO____ZERO____SEVEN____FIVE____TWO____EIGHT____ONE____THREE__ or gp___ONE____ZERO____ZERO____SEVEN____SIX____FIVE____FOUR____THREE____SIX__ or gp___ONE____ZERO____ZERO____SEVEN____FIVE____SIX____FIVE____ONE____ONE__ or gp___ONE____ZERO____ZERO____SEVEN____SIX____TWO____NINE____ONE____ZERO__ or gp___ONE____ZERO____ZERO____SEVEN____FIVE____FIVE____THREE____ONE____FIVE__ or gp___ONE____ZERO____ZERO____SEVEN____FIVE____ONE____FIVE____FIVE____ONE__ or gp___ONE____ZERO____ZERO____SEVEN____SEVEN____FIVE____ZERO____SIX____FOUR__ or gp___ONE____ZERO____ZERO____SEVEN____SEVEN____FOUR____NINE____SIX____NINE__ or gp___ONE____ZERO____ZERO____SEVEN____FIVE____ZERO____FOUR____TWO____ZERO__ or gp___ONE____ZERO____ZERO____SIX____EIGHT____NINE____ONE____NINE____THREE__ or (gp___ONE____ZERO____ZERO____SEVEN____SIX____SIX____ZERO____ZERO____SEVEN__ and gp___ONE____ZERO____ZERO____SEVEN____SIX____FOUR____EIGHT____ONE____ONE__ and gp___ONE____ZERO____ZERO____SEVEN____SIX____TWO____FIVE____EIGHT____ZERO__ and gp___ONE____ZERO____ZERO____SEVEN____SIX____TWO____SIX____FOUR____ONE__ and gp___ONE____ZERO____ZERO____SEVEN____FIVE____TWO____EIGHT____ONE____THREE__)

641. Mannose 1 phosphate guanylyltransferase (MNXR101375~)
   D-Mannose 1-Phosphate + GTP + H+ => Guanosine-Diphosphate-Alpha-D-Mannose + Diphosphate  (cytosol)
   Genes: gp___ONE____ZERO____ZERO____SEVEN____SIX____FIVE____TWO____SEVEN____SIX__ or gp___ONE____ZERO____ZERO____SEVEN____SIX____ZERO____FIVE____SEVEN____THREE__

642. GDP-D-mannose dehydratase (MNXR100377~)
   Guanosine-Diphosphate-Alpha-D-Mannose => Guanosine-5'-Diphosphate-4-Dehydro-6-Deoxy-Alpha-D-Mannose + H2O  (cytosol)
   Genes: gp___ONE____ZERO____ZERO____SIX____EIGHT____NINE____FOUR____THREE____SIX__

643. GDP-L-fucose synthase (MNXR100108~)
   H+ + Guanosine-5'-Diphosphate-4-Dehydro-6-Deoxy-Alpha-D-Mannose + NADPH => Guanosine-5'-Diphosphate-L-Fucose + NADP+  (cytosol)
   Genes: gp___ONE____ZERO____ZERO____SIX____EIGHT____NINE____THREE____FOUR____EIGHT__

644. GDP-L-fucose:NADP+ 4-oxidoreductase (3,5-epimerizing) Fructose and mannose metabolism EC:1.1.1.271 (MNXR105384)
   NADH + Guanosine-5'-Diphosphate-4-Dehydro-6-Deoxy-Alpha-D-Mannose + H+ => Guanosine-5'-Diphosphate-L-Fucose + NAD+  (cytosol)
   Genes: gp___ONE____ZERO____ZERO____SIX____EIGHT____NINE____THREE____FOUR____EIGHT__

645. Nucleoside triphosphate pyrophosphorylase (gtp) (MNXR188543)
   H2O + GTP => H+ + Guanosine-5'-Monophosphate + Diphosphate  (cytosol)
   Genes: gp___ONE____ZERO____ZERO____SEVEN____SIX____EIGHT____ONE____TWO____TWO__

646. Aspartate 1-decarboxylase (MNXR96077)
   H+ + L-Aspartate => Beta-Alanine + CO2  (cytosol)
   Genes: gp___ONE____ZERO____ZERO____SEVEN____SIX____FIVE____EIGHT____EIGHT____TWO__

647. L-aspartase (MNXR96099)
   L-Aspartate => Fumarate + Ammonium  (cytosol)
   Genes: gp___ONE____ZERO____ZERO____SEVEN____SEVEN____THREE____TWO____ONE____EIGHT__

648. Acetate:CoA ligase (AMP-forming) Pyruvate metabolism EC:6.2.1.1 (MNXR105307)
   Acetate + ATP + H+ => Acetyl Adenylate + Diphosphate  (cytosol)
   Genes: gp___ONE____ZERO____ZERO____SEVEN____FIVE____TWO____NINE____ZERO____TWO__ or gp___ONE____ZERO____ZERO____SEVEN____SIX____NINE____SEVEN____FIVE____FOUR__

649. Acetyl adenylate:CoA ligase (AMP-forming) Pyruvate metabolism EC:6.2.1.1 (MNXR189030)
   Acetyl Adenylate + CoA => Acetyl Coenzyme A + AMP + H+  (cytosol)
   Genes: gp___ONE____ZERO____ZERO____SEVEN____FIVE____TWO____NINE____ZERO____TWO__ or gp___ONE____ZERO____ZERO____SEVEN____SIX____NINE____SEVEN____FIVE____FOUR__

650. Aldehyde dehydrogenase (acetaldehyde, NADP) (MNXR95750)
   Acetaldehyde + H2O + NADP+ => NADPH + Acetate + 2 H+  (cytosol)
   Genes: gp___ONE____ZERO____ZERO____SEVEN____FIVE____EIGHT____NINE____FIVE____ONE__ or gp___ONE____ZERO____ZERO____SEVEN____FIVE____FIVE____FIVE____NINE____SIX__ or gp___ONE____ZERO____ZERO____SEVEN____FIVE____SEVEN____THREE____SEVEN____ONE__ or gp___ONE____ZERO____ZERO____SEVEN____SEVEN____TWO____THREE____ZERO____FOUR__ or gp___ONE____ZERO____ZERO____SEVEN____FIVE____SIX____FOUR____SEVEN____ZERO__ or gp___ONE____ZERO____ZERO____SEVEN____SIX____THREE____THREE____THREE____TWO__ or gp___ONE____ZERO____ZERO____SEVEN____FIVE____SEVEN____SIX____FIVE____EIGHT__ or gp___ONE____ZERO____ZERO____SEVEN____SIX____FIVE____FIVE____ONE____SIX__

651. Phosphatidylserine synthase homo sapiens (PSSA1)
   Phosphatidylcholine + L-Serine <=> Choline + Phosphatidylserine  (cytosol)
   Genes: gp___ONE____ZERO____ZERO____SEVEN____SIX____TWO____ZERO____SEVEN____FIVE__

652. Phospholipase D (MNXR103867)
   H2O + Phosphatidylserine => Phosphatidate + H+ + L-Serine  (cytosol)
   Genes: gp___ONE____ZERO____ZERO____SEVEN____FIVE____TWO____FIVE____EIGHT____TWO__

653. Cystathionine beta synthase (MNXR97021~)
   L-Homocysteine + L-Serine => L-Cystathionine + H2O  (cytosol)
   Genes: gp___ONE____ZERO____ZERO____SEVEN____SIX____TWO____ONE____FOUR____ONE__

654. Cystathionine g lyase (MNXR97012)
   L-Cystathionine + H2O => 2-Oxobutanoate + L-Cysteine + Ammonium  (cytosol)
   Genes: gp___ONE____ZERO____ZERO____SEVEN____FIVE____TWO____ONE____TWO____SEVEN__

655. 2 HydroxybutyrateNAD oxidoreductase (MNXR139020)
   NAD+ + 2-Hydroxybutyrate <=> H+ + 2-Oxobutanoate + NADH  (cytosol)
   Genes: gp___ONE____ZERO____ZERO____SEVEN____SEVEN____ZERO____EIGHT____TWO____ONE__ or gp___ONE____ZERO____ZERO____SEVEN____FIVE____ONE____SIX____SEVEN____TWO__ or gp___ONE____ZERO____ZERO____SEVEN____FIVE____ONE____NINE____FIVE____NINE__ or (gp___ONE____ZERO____ZERO____SEVEN____SEVEN____ZERO____THREE____FOUR____SEVEN__ and gp___ONE____ZERO____ZERO____SIX____EIGHT____NINE____ZERO____SIX____FOUR__) or gp___ONE____ZERO____ZERO____SIX____EIGHT____NINE____ZERO____SIX____FOUR__ or gp___ONE____ZERO____ZERO____SEVEN____SEVEN____ZERO____THREE____FOUR____SEVEN__

656. L-serine deaminase (SERD)
   L-Serine => Ammonium + Pyruvate  (cytosol)
   Genes: gp___ONE____ZERO____ZERO____SEVEN____SIX____NINE____TWO____TWO____FOUR__

657. L-Serine hydro-lyase (MNXR104344)
   L-Serine => 2-Aminoacrylic Acid + H2O  (cytosol)
   Genes: gp___ONE____ZERO____ZERO____SEVEN____SIX____NINE____TWO____TWO____FOUR__

658. Choline dehydrogenase (MNXR96697)
   Choline + NAD+ => Betaine Aldehyde + NADH + H+  (cytosol)
   Genes: gp___ONE____ZERO____ZERO____SEVEN____SEVEN____TWO____TWO____ZERO____FOUR__

659. Betaine-aldehyde dehydrogenase (MNXR96237~)
   Betaine Aldehyde + H2O + NAD+ <=> Glycine Betaine + NADH + 2 H+  (cytosol)
   Genes: gp___ONE____ZERO____ZERO____SEVEN____FIVE____SIX____FIVE____ZERO____NINE__

660. Betaine-aldehyde dehydrogenase (MNXR96238)
   Betaine Aldehyde + H2O + NADP+ <=> Glycine Betaine + NADPH + 2 H+  (cytosol)
   Genes: gp___ONE____ZERO____ZERO____SEVEN____FIVE____SIX____FIVE____ZERO____NINE__

661. Choline kinase (MNXR96702~)
   ATP + Choline => ADP + Choline Phosphate + H+  (cytosol)
   Genes: gp___ONE____ZERO____ZERO____SEVEN____SEVEN____ZERO____SIX____NINE____FIVE__ or gp___ONE____ZERO____ZERO____SEVEN____SIX____SEVEN____FOUR____THREE____SIX__

662. Choline phosphate phosphatase (MNXR96685)
   Choline Phosphate + H2O => Choline + Orthophosphate  (cytosol)
   Genes: gp___ONE____ZERO____ZERO____SEVEN____SIX____ZERO____NINE____EIGHT____SEVEN__

663. N-acetylglucosamine 2-epimerase (MNXR95247)
   N-Acetyl-D-Glucosamine <=> N-Acetyl-D-Mannosamine  (cytosol)
   Genes: gp___ONE____ZERO____ZERO____SEVEN____SIX____EIGHT____FIVE____FOUR____FIVE__

664. N-acetyl-D-mannosamine kinase (MNXR95805)
   ATP + N-Acetyl-D-Mannosamine => N-Acetyl-D-Mannosamine 6-Phosphate + H+ + ADP  (cytosol)
   Genes: gp___ONE____ZERO____ZERO____SIX____EIGHT____NINE____FOUR____FIVE____ZERO__ or gp___ONE____ZERO____ZERO____SEVEN____FIVE____EIGHT____ONE____ONE____SEVEN__

665. N-Acetylneuraminate 9-phosphate pyruvate-lyase (pyruvate-phosphorylating) (MNXR95288)
   N-Acetyl-D-Mannosamine 6-Phosphate + H2O + Phosphoenolpyruvate => N-Acetylneuraminate 9-Phosphate + Orthophosphate  (cytosol)
   Genes: gp___ONE____ZERO____ZERO____SEVEN____SIX____SEVEN____EIGHT____THREE____SEVEN__

666. N-Acetylneuraminate 9-phosphate phosphohydrolase (MNXR95290)
   H2O + N-Acetylneuraminate 9-Phosphate => Orthophosphate + N-Acetylneuraminate  (cytosol)
   Genes: gp___ONE____ZERO____ZERO____SEVEN____SIX____FOUR____FIVE____FOUR____ZERO__ or gp___ONE____ZERO____ZERO____SEVEN____SIX____EIGHT____TWO____TWO____EIGHT__ or gp___ONE____ZERO____ZERO____SEVEN____FIVE____ONE____FIVE____THREE____ONE__

667. UDP-N-acetylglucosamine 4-epimerase (MNXR105027)
   Uridine-5'-Diphosphate-N-Acetyl-Alpha-D-Glucosamine <=> Uridine-5'-Diphosphate-N-Acetyl-D-Galactosamine  (cytosol)
   Genes: gp___ONE____ZERO____ZERO____SEVEN____FIVE____NINE____THREE____ZERO____SIX__

668. N-acetylglucosamine-6-phosphate deacetylase (MNXR95528)
   H2O + N-Acetyl-D-Glucosamine 6-Phosphate => Acetate + D-Glucosamine-6-Phosphate  (cytosol)
   Genes: gp___ONE____ZERO____ZERO____SEVEN____SEVEN____ONE____NINE____ZERO____SEVEN__

669. Phosphogluconate Dehydrogenase (MNXR100389~)
   3 6-Phospho-D-Gluconate + 3 NADP+ => 3 CO2 + 3 NADPH + 3 D-Ribulose 5-Phosphate  (cytosol)
   Genes: gp___ONE____ZERO____ZERO____SEVEN____SIX____FIVE____ONE____NINE____NINE__

670. Lecithin retinol acyltransferase (MNXR101235)
   Phosphatidylcholine + Retinol => 1-Acyl-Sn-Glycero-3-Phosphocholine + Fatty Acid Retinol  (cytosol)
   Genes: gp___ONE____ZERO____ZERO____SEVEN____SIX____NINE____FIVE____FIVE____NINE__

671. Lysophospholipase (MNXR138547)
   H2O + 1-Acyl-Sn-Glycero-3-Phosphocholine => R Total + Glycerophosphocholine + H+  (cytosol)
   Genes: gp___ONE____ZERO____ZERO____SEVEN____FIVE____ZERO____NINE____TWO____SEVEN__

672. Glycerophosphocholine Phosphodiesterase (MNXR157906)
   Glycerophosphocholine + H2O => Choline + Glycerol 2-Phosphate + H+  (cytosol)
   Genes: gp___ONE____ZERO____ZERO____SEVEN____SEVEN____TWO____FIVE____TWO____SEVEN__

673. Formation of 2-Linoleoylglycerophosphocholine by Phospholipase A2 (PCHOL2LINL)
   Phosphatidylcholine + H2O => R Total 2 Position + 2-Linoleoylglycerophosphocholine + H+  (cytosol)
   Genes: gp___ONE____ZERO____ZERO____SEVEN____FIVE____ONE____FOUR____TWO____ONE__ or gp___ONE____ZERO____ZERO____SEVEN____SIX____ONE____FOUR____EIGHT____NINE__ or gp___ONE____ZERO____ZERO____SEVEN____FIVE____ZERO____NINE____TWO____SEVEN__ or gp___ONE____ZERO____ZERO____SEVEN____SIX____SEVEN____THREE____TWO____FOUR__ or gp___ONE____ZERO____ZERO____SEVEN____FIVE____FOUR____FOUR____TWO____SIX__ or gp___ONE____ZERO____ZERO____SEVEN____FIVE____FIVE____ZERO____ZERO____FIVE__ or gp___ONE____ZERO____ZERO____SEVEN____SEVEN____ONE____SEVEN____FIVE____SIX__ or gp___ONE____ZERO____ZERO____SEVEN____SEVEN____ZERO____EIGHT____NINE____FOUR__ or gp___ONE____ZERO____ZERO____SEVEN____SIX____ONE____TWO____TWO____SIX__ or gp___ONE____ZERO____ZERO____SEVEN____FIVE____ONE____TWO____SIX____FIVE__ or gp___ONE____ZERO____ZERO____SEVEN____SIX____THREE____TWO____NINE____TWO__ or gp___ONE____ZERO____ZERO____SEVEN____SEVEN____FOUR____SIX____ZERO____SEVEN__ or gp___ONE____ZERO____ZERO____SIX____EIGHT____TWO____FIVE____THREE____FIVE__

674. Formation of 2-Oleoylglycerophosphocholine by Phospholipase A2 (PCHOL2OLE)
   H2O + Phosphatidylcholine => R Total 2 Position + 2-Oleoylglycerophosphocholine + H+  (cytosol)
   Genes: gp___ONE____ZERO____ZERO____SEVEN____FIVE____ONE____FOUR____TWO____ONE__ or gp___ONE____ZERO____ZERO____SEVEN____SIX____ONE____FOUR____EIGHT____NINE__ or gp___ONE____ZERO____ZERO____SEVEN____FIVE____ZERO____NINE____TWO____SEVEN__ or gp___ONE____ZERO____ZERO____SEVEN____SIX____SEVEN____THREE____TWO____FOUR__ or gp___ONE____ZERO____ZERO____SEVEN____FIVE____FOUR____FOUR____TWO____SIX__ or gp___ONE____ZERO____ZERO____SEVEN____FIVE____FIVE____ZERO____ZERO____FIVE__ or gp___ONE____ZERO____ZERO____SEVEN____SEVEN____ONE____SEVEN____FIVE____SIX__ or gp___ONE____ZERO____ZERO____SEVEN____SEVEN____ZERO____EIGHT____NINE____FOUR__ or gp___ONE____ZERO____ZERO____SEVEN____SIX____ONE____TWO____TWO____SIX__ or gp___ONE____ZERO____ZERO____SEVEN____FIVE____ONE____TWO____SIX____FIVE__ or gp___ONE____ZERO____ZERO____SEVEN____SIX____THREE____TWO____NINE____TWO__ or gp___ONE____ZERO____ZERO____SEVEN____SEVEN____FOUR____SIX____ZERO____SEVEN__ or gp___ONE____ZERO____ZERO____SIX____EIGHT____TWO____FIVE____THREE____FIVE__

675. Formation of 2-Palmitoylglycerophosphocholine by Phospholipase A2 (PCHOL2PALM)
   Phosphatidylcholine + H2O => H+ + R Total 2 Position + 2-Palmitoylglycerophosphocholine  (cytosol)
   Genes: gp___ONE____ZERO____ZERO____SEVEN____FIVE____ONE____FOUR____TWO____ONE__ or gp___ONE____ZERO____ZERO____SEVEN____SIX____ONE____FOUR____EIGHT____NINE__ or gp___ONE____ZERO____ZERO____SEVEN____FIVE____ZERO____NINE____TWO____SEVEN__ or gp___ONE____ZERO____ZERO____SEVEN____SIX____SEVEN____THREE____TWO____FOUR__ or gp___ONE____ZERO____ZERO____SEVEN____FIVE____FOUR____FOUR____TWO____SIX__ or gp___ONE____ZERO____ZERO____SEVEN____FIVE____FIVE____ZERO____ZERO____FIVE__ or gp___ONE____ZERO____ZERO____SEVEN____SEVEN____ONE____SEVEN____FIVE____SIX__ or gp___ONE____ZERO____ZERO____SEVEN____SEVEN____ZERO____EIGHT____NINE____FOUR__

676. Formation of 2-Stearoylglycerophosphocholine by Phospholipase A2 (PCHOL2STE)
   Phosphatidylcholine + H2O => H+ + R Total 2 Position + 2-Stearoylglycerophosphocholine  (cytosol)
   Genes: gp___ONE____ZERO____ZERO____SEVEN____FIVE____ONE____FOUR____TWO____ONE__ or gp___ONE____ZERO____ZERO____SEVEN____SIX____ONE____FOUR____EIGHT____NINE__ or gp___ONE____ZERO____ZERO____SEVEN____FIVE____ZERO____NINE____TWO____SEVEN__ or gp___ONE____ZERO____ZERO____SEVEN____SIX____SEVEN____THREE____TWO____FOUR__ or gp___ONE____ZERO____ZERO____SEVEN____FIVE____FOUR____FOUR____TWO____SIX__ or gp___ONE____ZERO____ZERO____SEVEN____FIVE____FIVE____ZERO____ZERO____FIVE__ or gp___ONE____ZERO____ZERO____SEVEN____SEVEN____ONE____SEVEN____FIVE____SIX__ or gp___ONE____ZERO____ZERO____SEVEN____SEVEN____ZERO____EIGHT____NINE____FOUR__ or gp___ONE____ZERO____ZERO____SEVEN____SIX____ONE____TWO____TWO____SIX__ or gp___ONE____ZERO____ZERO____SEVEN____FIVE____ONE____TWO____SIX____FIVE__ or gp___ONE____ZERO____ZERO____SEVEN____SIX____THREE____TWO____NINE____TWO__ or gp___ONE____ZERO____ZERO____SEVEN____SEVEN____FOUR____SIX____ZERO____SEVEN__ or gp___ONE____ZERO____ZERO____SIX____EIGHT____TWO____FIVE____THREE____FIVE__

677. Formation of 1-Arachidonoyl-Glycero-3-Phosphocholine by Phospholipase A2 (PCHOLAR)
   H2O + Phosphatidylcholine => R Total 2 Position + 1-Arachidonoyl-Glycero-3-Phosphocholine + H+  (cytosol)
   Genes: gp___ONE____ZERO____ZERO____SEVEN____FIVE____ONE____FOUR____TWO____ONE__ or gp___ONE____ZERO____ZERO____SEVEN____SIX____ONE____FOUR____EIGHT____NINE__ or gp___ONE____ZERO____ZERO____SEVEN____FIVE____ZERO____NINE____TWO____SEVEN__ or gp___ONE____ZERO____ZERO____SEVEN____SIX____SEVEN____THREE____TWO____FOUR__ or gp___ONE____ZERO____ZERO____SEVEN____FIVE____FOUR____FOUR____TWO____SIX__ or gp___ONE____ZERO____ZERO____SEVEN____FIVE____FIVE____ZERO____ZERO____FIVE__ or gp___ONE____ZERO____ZERO____SEVEN____SEVEN____ONE____SEVEN____FIVE____SIX__ or gp___ONE____ZERO____ZERO____SEVEN____SEVEN____ZERO____EIGHT____NINE____FOUR__ or gp___ONE____ZERO____ZERO____SEVEN____SIX____ONE____TWO____TWO____SIX__ or gp___ONE____ZERO____ZERO____SEVEN____SIX____THREE____TWO____NINE____TWO__ or gp___ONE____ZERO____ZERO____SEVEN____FIVE____ONE____TWO____SIX____FIVE__ or gp___ONE____ZERO____ZERO____SEVEN____SEVEN____FOUR____SIX____ZERO____SEVEN__ or gp___ONE____ZERO____ZERO____SIX____EIGHT____TWO____FIVE____THREE____FIVE__

678. Formation of 1-Eicosadienoylglycerophosphocholine (Delta 11, 14) by Phospholipase A2 (PCHOLDEIC)
   Phosphatidylcholine + H2O => R Total 2 Position + 1-Eicosadienoylglycerophosphocholine (Delta 11,14) + H+  (cytosol)
   Genes: gp___ONE____ZERO____ZERO____SEVEN____FIVE____ONE____FOUR____TWO____ONE__ or gp___ONE____ZERO____ZERO____SEVEN____SIX____ONE____FOUR____EIGHT____NINE__ or gp___ONE____ZERO____ZERO____SEVEN____FIVE____ZERO____NINE____TWO____SEVEN__ or gp___ONE____ZERO____ZERO____SEVEN____SIX____SEVEN____THREE____TWO____FOUR__ or gp___ONE____ZERO____ZERO____SEVEN____FIVE____FOUR____FOUR____TWO____SIX__ or gp___ONE____ZERO____ZERO____SEVEN____FIVE____FIVE____ZERO____ZERO____FIVE__ or gp___ONE____ZERO____ZERO____SEVEN____SEVEN____ONE____SEVEN____FIVE____SIX__ or gp___ONE____ZERO____ZERO____SEVEN____SEVEN____ZERO____EIGHT____NINE____FOUR__

679. Formation of 1-Eicosatrienoylglycerophosphocholine (Delta 11, 14, 17) by Phospholipase A2 (PCHOLDET)
   H2O + Phosphatidylcholine => R Total 2 Position + 1-Eicosatrienoylglycerophosphocholine (Delta 11, 14, 17) + H+  (cytosol)
   Genes: gp___ONE____ZERO____ZERO____SEVEN____FIVE____ONE____FOUR____TWO____ONE__ or gp___ONE____ZERO____ZERO____SEVEN____SIX____ONE____FOUR____EIGHT____NINE__ or gp___ONE____ZERO____ZERO____SEVEN____FIVE____ZERO____NINE____TWO____SEVEN__ or gp___ONE____ZERO____ZERO____SEVEN____SIX____SEVEN____THREE____TWO____FOUR__ or gp___ONE____ZERO____ZERO____SEVEN____FIVE____FOUR____FOUR____TWO____SIX__ or gp___ONE____ZERO____ZERO____SEVEN____FIVE____FIVE____ZERO____ZERO____FIVE__ or gp___ONE____ZERO____ZERO____SEVEN____SEVEN____ONE____SEVEN____FIVE____SIX__ or gp___ONE____ZERO____ZERO____SEVEN____SEVEN____ZERO____EIGHT____NINE____FOUR__

680. Formation of 1-Docosahexaenoylglycerophosphocholine by Phospholipase A2 (PCHOLDOC)
   Phosphatidylcholine + H2O => H+ + R Total 2 Position + 1-Docosahexaenoylglycerophosphocholine  (cytosol)
   Genes: gp___ONE____ZERO____ZERO____SEVEN____FIVE____ONE____FOUR____TWO____ONE__ or gp___ONE____ZERO____ZERO____SEVEN____SIX____ONE____FOUR____EIGHT____NINE__ or gp___ONE____ZERO____ZERO____SEVEN____FIVE____ZERO____NINE____TWO____SEVEN__ or gp___ONE____ZERO____ZERO____SEVEN____SIX____SEVEN____THREE____TWO____FOUR__ or gp___ONE____ZERO____ZERO____SEVEN____FIVE____FOUR____FOUR____TWO____SIX__ or gp___ONE____ZERO____ZERO____SEVEN____FIVE____FIVE____ZERO____ZERO____FIVE__ or gp___ONE____ZERO____ZERO____SEVEN____SEVEN____ONE____SEVEN____FIVE____SIX__ or gp___ONE____ZERO____ZERO____SEVEN____SEVEN____ZERO____EIGHT____NINE____FOUR__ or gp___ONE____ZERO____ZERO____SEVEN____SIX____ONE____TWO____TWO____SIX__ or gp___ONE____ZERO____ZERO____SEVEN____FIVE____ONE____TWO____SIX____FIVE__ or gp___ONE____ZERO____ZERO____SEVEN____SIX____THREE____TWO____NINE____TWO__ or gp___ONE____ZERO____ZERO____SEVEN____SEVEN____FOUR____SIX____ZERO____SEVEN__ or gp___ONE____ZERO____ZERO____SIX____EIGHT____TWO____FIVE____THREE____FIVE__

681. Formation of 1-Heptadecanoylglycerophosphocholine by Phospholipase A2 (PCHOLHEP)
   H2O + Phosphatidylcholine => R Total 2 Position + 1-Heptadecanoylglycerophosphocholine + H+  (cytosol)
   Genes: gp___ONE____ZERO____ZERO____SEVEN____FIVE____ONE____FOUR____TWO____ONE__ or gp___ONE____ZERO____ZERO____SEVEN____SIX____ONE____FOUR____EIGHT____NINE__ or gp___ONE____ZERO____ZERO____SEVEN____FIVE____ZERO____NINE____TWO____SEVEN__ or gp___ONE____ZERO____ZERO____SEVEN____SIX____SEVEN____THREE____TWO____FOUR__ or gp___ONE____ZERO____ZERO____SEVEN____FIVE____FOUR____FOUR____TWO____SIX__ or gp___ONE____ZERO____ZERO____SEVEN____FIVE____FIVE____ZERO____ZERO____FIVE__ or gp___ONE____ZERO____ZERO____SEVEN____SEVEN____ONE____SEVEN____FIVE____SIX__ or gp___ONE____ZERO____ZERO____SEVEN____SEVEN____ZERO____EIGHT____NINE____FOUR__ or gp___ONE____ZERO____ZERO____SEVEN____SIX____ONE____TWO____TWO____SIX__ or gp___ONE____ZERO____ZERO____SEVEN____FIVE____ONE____TWO____SIX____FIVE__ or gp___ONE____ZERO____ZERO____SEVEN____SIX____THREE____TWO____NINE____TWO__ or gp___ONE____ZERO____ZERO____SEVEN____SEVEN____FOUR____SIX____ZERO____SEVEN__ or gp___ONE____ZERO____ZERO____SIX____EIGHT____TWO____FIVE____THREE____FIVE__

682. Formation of 1-Linoleoylglycerophosphocholine (Delta 9, 12) by Phospholipase A2 (PCHOLLINL)
   Phosphatidylcholine + H2O => R Total 2 Position + 1-Linoleoylglycerophosphocholine (Delta 9,12) + H+  (cytosol)
   Genes: gp___ONE____ZERO____ZERO____SEVEN____FIVE____ONE____FOUR____TWO____ONE__ or gp___ONE____ZERO____ZERO____SEVEN____SIX____ONE____FOUR____EIGHT____NINE__ or gp___ONE____ZERO____ZERO____SEVEN____FIVE____ZERO____NINE____TWO____SEVEN__ or gp___ONE____ZERO____ZERO____SEVEN____SIX____SEVEN____THREE____TWO____FOUR__ or gp___ONE____ZERO____ZERO____SEVEN____FIVE____FOUR____FOUR____TWO____SIX__ or gp___ONE____ZERO____ZERO____SEVEN____FIVE____FIVE____ZERO____ZERO____FIVE__ or gp___ONE____ZERO____ZERO____SEVEN____SEVEN____ONE____SEVEN____FIVE____SIX__ or gp___ONE____ZERO____ZERO____SEVEN____SEVEN____ZERO____EIGHT____NINE____FOUR__ or gp___ONE____ZERO____ZERO____SEVEN____SIX____ONE____TWO____TWO____SIX__ or gp___ONE____ZERO____ZERO____SEVEN____FIVE____ONE____TWO____SIX____FIVE__ or gp___ONE____ZERO____ZERO____SEVEN____SIX____THREE____TWO____NINE____TWO__ or gp___ONE____ZERO____ZERO____SEVEN____SEVEN____FOUR____SIX____ZERO____SEVEN__ or gp___ONE____ZERO____ZERO____SIX____EIGHT____TWO____FIVE____THREE____FIVE__

683. Formation of 1-Myristoylglycerophosphocholine by Phospholipase A2 (PCHOLMYR)
   H2O + Phosphatidylcholine => R Total 2 Position + 1-Myristoylglycerophosphocholine + H+  (cytosol)
   Genes: gp___ONE____ZERO____ZERO____SEVEN____FIVE____ONE____FOUR____TWO____ONE__ or gp___ONE____ZERO____ZERO____SEVEN____SIX____ONE____FOUR____EIGHT____NINE__ or gp___ONE____ZERO____ZERO____SEVEN____FIVE____ZERO____NINE____TWO____SEVEN__ or gp___ONE____ZERO____ZERO____SEVEN____SIX____SEVEN____THREE____TWO____FOUR__ or gp___ONE____ZERO____ZERO____SEVEN____FIVE____FOUR____FOUR____TWO____SIX__ or gp___ONE____ZERO____ZERO____SEVEN____FIVE____FIVE____ZERO____ZERO____FIVE__ or gp___ONE____ZERO____ZERO____SEVEN____SEVEN____ONE____SEVEN____FIVE____SIX__ or gp___ONE____ZERO____ZERO____SEVEN____SEVEN____ZERO____EIGHT____NINE____FOUR__ or gp___ONE____ZERO____ZERO____SEVEN____SIX____ONE____TWO____TWO____SIX__ or gp___ONE____ZERO____ZERO____SEVEN____FIVE____ONE____TWO____SIX____FIVE__ or gp___ONE____ZERO____ZERO____SEVEN____SIX____THREE____TWO____NINE____TWO__ or gp___ONE____ZERO____ZERO____SEVEN____SEVEN____FOUR____SIX____ZERO____SEVEN__ or gp___ONE____ZERO____ZERO____SIX____EIGHT____TWO____FIVE____THREE____FIVE__

684. Formation of 1-Pentadecanoylglycerophosphocholine, Sn1-Lpc (15:0) by Phospholipase A2 (PCHOLN15)
   H2O + Phosphatidylcholine => R Total 2 Position + 1-Pentadecanoylglycerophosphocholine, Sn1-Lpc (15:0) + H+  (cytosol)
   Genes: gp___ONE____ZERO____ZERO____SEVEN____FIVE____ONE____FOUR____TWO____ONE__ or gp___ONE____ZERO____ZERO____SEVEN____SIX____ONE____FOUR____EIGHT____NINE__ or gp___ONE____ZERO____ZERO____SEVEN____FIVE____ZERO____NINE____TWO____SEVEN__ or gp___ONE____ZERO____ZERO____SEVEN____SIX____SEVEN____THREE____TWO____FOUR__ or gp___ONE____ZERO____ZERO____SEVEN____FIVE____FOUR____FOUR____TWO____SIX__ or gp___ONE____ZERO____ZERO____SEVEN____FIVE____FIVE____ZERO____ZERO____FIVE__ or gp___ONE____ZERO____ZERO____SEVEN____SEVEN____ONE____SEVEN____FIVE____SIX__ or gp___ONE____ZERO____ZERO____SEVEN____SEVEN____ZERO____EIGHT____NINE____FOUR__ or gp___ONE____ZERO____ZERO____SEVEN____SIX____ONE____TWO____TWO____SIX__ or gp___ONE____ZERO____ZERO____SEVEN____FIVE____ONE____TWO____SIX____FIVE__ or gp___ONE____ZERO____ZERO____SEVEN____SIX____THREE____TWO____NINE____TWO__ or gp___ONE____ZERO____ZERO____SEVEN____SEVEN____FOUR____SIX____ZERO____SEVEN__ or gp___ONE____ZERO____ZERO____SIX____EIGHT____TWO____FIVE____THREE____FIVE__

685. Formation of 1-Octadeca-Trienoylglycerophosphocholine, Sn1-Lpc (18:3, Delta 9, 12, 15) by Phospholipase A2 (PCHOLN183)
   Phosphatidylcholine + H2O => H+ + R Total 2 Position + 1-Octadeca-Trienoylglycerophosphocholine, Sn1-Lpc (18:3, Delta 9, 12, 15)  (cytosol)
   Genes: gp___ONE____ZERO____ZERO____SEVEN____FIVE____ONE____FOUR____TWO____ONE__ or gp___ONE____ZERO____ZERO____SEVEN____SIX____ONE____FOUR____EIGHT____NINE__ or gp___ONE____ZERO____ZERO____SEVEN____FIVE____ZERO____NINE____TWO____SEVEN__ or gp___ONE____ZERO____ZERO____SEVEN____SIX____SEVEN____THREE____TWO____FOUR__ or gp___ONE____ZERO____ZERO____SEVEN____FIVE____FOUR____FOUR____TWO____SIX__ or gp___ONE____ZERO____ZERO____SEVEN____FIVE____FIVE____ZERO____ZERO____FIVE__ or gp___ONE____ZERO____ZERO____SEVEN____SEVEN____ONE____SEVEN____FIVE____SIX__ or gp___ONE____ZERO____ZERO____SEVEN____SEVEN____ZERO____EIGHT____NINE____FOUR__ or gp___ONE____ZERO____ZERO____SEVEN____SIX____ONE____TWO____TWO____SIX__ or gp___ONE____ZERO____ZERO____SEVEN____FIVE____ONE____TWO____SIX____FIVE__ or gp___ONE____ZERO____ZERO____SEVEN____SIX____THREE____TWO____NINE____TWO__ or gp___ONE____ZERO____ZERO____SEVEN____SEVEN____FOUR____SIX____ZERO____SEVEN__ or gp___ONE____ZERO____ZERO____SIX____EIGHT____TWO____FIVE____THREE____FIVE__

686. Formation of 1-Octadeca-Trienoylglycerophosphocholine, Sn1-Lpc (18:3, Delta 6, 9, 12) by Phospholipase A2 (PCHOLN1836)
   H2O + Phosphatidylcholine => R Total 2 Position + 1-Octadeca-Trienoylglycerophosphocholine, Sn1-Lpc (18:3, Delta 6, 9, 12) + H+  (cytosol)
   Genes: gp___ONE____ZERO____ZERO____SEVEN____FIVE____ONE____FOUR____TWO____ONE__ or gp___ONE____ZERO____ZERO____SEVEN____SIX____ONE____FOUR____EIGHT____NINE__ or gp___ONE____ZERO____ZERO____SEVEN____FIVE____ZERO____NINE____TWO____SEVEN__ or gp___ONE____ZERO____ZERO____SEVEN____SIX____SEVEN____THREE____TWO____FOUR__ or gp___ONE____ZERO____ZERO____SEVEN____FIVE____FOUR____FOUR____TWO____SIX__ or gp___ONE____ZERO____ZERO____SEVEN____FIVE____FIVE____ZERO____ZERO____FIVE__ or gp___ONE____ZERO____ZERO____SEVEN____SEVEN____ONE____SEVEN____FIVE____SIX__ or gp___ONE____ZERO____ZERO____SEVEN____SEVEN____ZERO____EIGHT____NINE____FOUR__ or gp___ONE____ZERO____ZERO____SEVEN____SIX____ONE____TWO____TWO____SIX__ or gp___ONE____ZERO____ZERO____SEVEN____FIVE____ONE____TWO____SIX____FIVE__ or gp___ONE____ZERO____ZERO____SEVEN____SIX____THREE____TWO____NINE____TWO__ or gp___ONE____ZERO____ZERO____SEVEN____SEVEN____FOUR____SIX____ZERO____SEVEN__ or gp___ONE____ZERO____ZERO____SIX____EIGHT____TWO____FIVE____THREE____FIVE__

687. Formation of 1-NoNADecanoylglycerophosphocholine, Sn1-Lpc (19:0) by Phospholipase A2 (PCHOLN19)
   H2O + Phosphatidylcholine => R Total 2 Position + 1-Nonadecanoylglycerophosphocholine, Sn1-Lpc (19:0) + H+  (cytosol)
   Genes: gp___ONE____ZERO____ZERO____SEVEN____FIVE____ONE____FOUR____TWO____ONE__ or gp___ONE____ZERO____ZERO____SEVEN____SIX____ONE____FOUR____EIGHT____NINE__ or gp___ONE____ZERO____ZERO____SEVEN____FIVE____ZERO____NINE____TWO____SEVEN__ or gp___ONE____ZERO____ZERO____SEVEN____SIX____SEVEN____THREE____TWO____FOUR__ or gp___ONE____ZERO____ZERO____SEVEN____FIVE____FOUR____FOUR____TWO____SIX__ or gp___ONE____ZERO____ZERO____SEVEN____FIVE____FIVE____ZERO____ZERO____FIVE__ or gp___ONE____ZERO____ZERO____SEVEN____SEVEN____ONE____SEVEN____FIVE____SIX__ or gp___ONE____ZERO____ZERO____SEVEN____SEVEN____ZERO____EIGHT____NINE____FOUR__ or gp___ONE____ZERO____ZERO____SEVEN____SIX____ONE____TWO____TWO____SIX__ or gp___ONE____ZERO____ZERO____SEVEN____FIVE____ONE____TWO____SIX____FIVE__ or gp___ONE____ZERO____ZERO____SEVEN____SIX____THREE____TWO____NINE____TWO__ or gp___ONE____ZERO____ZERO____SEVEN____SEVEN____FOUR____SIX____ZERO____SEVEN__ or gp___ONE____ZERO____ZERO____SIX____EIGHT____TWO____FIVE____THREE____FIVE__

688. Formation of 1-Eicosenoylglycerophosphocholine (Delta 11) , Sn1-Lpc (20:1) by Phospholipase A2 (PCHOLN201)
   H2O + Phosphatidylcholine => H+ + 1-Eicosenoylglycerophosphocholine (Delta 11) ,Sn1-Lpc (20:1) + R Total 2 Position  (cytosol)
   Genes: gp___ONE____ZERO____ZERO____SEVEN____FIVE____ONE____FOUR____TWO____ONE__ or gp___ONE____ZERO____ZERO____SEVEN____SIX____ONE____FOUR____EIGHT____NINE__ or gp___ONE____ZERO____ZERO____SEVEN____FIVE____ZERO____NINE____TWO____SEVEN__ or gp___ONE____ZERO____ZERO____SEVEN____SIX____SEVEN____THREE____TWO____FOUR__ or gp___ONE____ZERO____ZERO____SEVEN____FIVE____FOUR____FOUR____TWO____SIX__ or gp___ONE____ZERO____ZERO____SEVEN____FIVE____FIVE____ZERO____ZERO____FIVE__ or gp___ONE____ZERO____ZERO____SEVEN____SEVEN____ONE____SEVEN____FIVE____SIX__ or gp___ONE____ZERO____ZERO____SEVEN____SEVEN____ZERO____EIGHT____NINE____FOUR__ or gp___ONE____ZERO____ZERO____SEVEN____SIX____ONE____TWO____TWO____SIX__ or gp___ONE____ZERO____ZERO____SEVEN____FIVE____ONE____TWO____SIX____FIVE__ or gp___ONE____ZERO____ZERO____SEVEN____SIX____THREE____TWO____NINE____TWO__ or gp___ONE____ZERO____ZERO____SEVEN____SEVEN____FOUR____SIX____ZERO____SEVEN__ or gp___ONE____ZERO____ZERO____SIX____EIGHT____TWO____FIVE____THREE____FIVE__

689. Formation of 1-Dihomo-Linolenoylglycerophosphocholine (20:3, Delta 8, 11, 14), Lysopc A C20:3 by Phospholipase A2 (PCHOLN203)
   Phosphatidylcholine + H2O => R Total 2 Position + 1-Dihomo-Linolenoylglycerophosphocholine (20:3, Delta 8, 11, 14), Lysopc A C20:3 + H+  (cytosol)
   Genes: gp___ONE____ZERO____ZERO____SEVEN____FIVE____ONE____FOUR____TWO____ONE__ or gp___ONE____ZERO____ZERO____SEVEN____SIX____ONE____FOUR____EIGHT____NINE__ or gp___ONE____ZERO____ZERO____SEVEN____FIVE____ZERO____NINE____TWO____SEVEN__ or gp___ONE____ZERO____ZERO____SEVEN____SIX____SEVEN____THREE____TWO____FOUR__ or gp___ONE____ZERO____ZERO____SEVEN____FIVE____FOUR____FOUR____TWO____SIX__ or gp___ONE____ZERO____ZERO____SEVEN____FIVE____FIVE____ZERO____ZERO____FIVE__ or gp___ONE____ZERO____ZERO____SEVEN____SEVEN____ONE____SEVEN____FIVE____SIX__ or gp___ONE____ZERO____ZERO____SEVEN____SEVEN____ZERO____EIGHT____NINE____FOUR__ or gp___ONE____ZERO____ZERO____SEVEN____SIX____ONE____TWO____TWO____SIX__ or gp___ONE____ZERO____ZERO____SEVEN____FIVE____ONE____TWO____SIX____FIVE__ or gp___ONE____ZERO____ZERO____SEVEN____SIX____THREE____TWO____NINE____TWO__ or gp___ONE____ZERO____ZERO____SEVEN____SEVEN____FOUR____SIX____ZERO____SEVEN__ or gp___ONE____ZERO____ZERO____SIX____EIGHT____TWO____FIVE____THREE____FIVE__

690. Formation of 1-Eicosatetraenoylglycerophosphocholine (Delta 8, 11, 14, 17), Sn1-Lpc (20:4) by Phospholipase A2 (PCHOLN204)
   Phosphatidylcholine + H2O => H+ + R Total 2 Position + 1-Eicosatetraenoylglycerophosphocholine (Delta 8, 11, 14, 17), Sn1-Lpc (20:4)  (cytosol)
   Genes: gp___ONE____ZERO____ZERO____SEVEN____FIVE____ONE____FOUR____TWO____ONE__ or gp___ONE____ZERO____ZERO____SEVEN____SIX____ONE____FOUR____EIGHT____NINE__ or gp___ONE____ZERO____ZERO____SEVEN____FIVE____ZERO____NINE____TWO____SEVEN__ or gp___ONE____ZERO____ZERO____SEVEN____SIX____SEVEN____THREE____TWO____FOUR__ or gp___ONE____ZERO____ZERO____SEVEN____FIVE____FOUR____FOUR____TWO____SIX__ or gp___ONE____ZERO____ZERO____SEVEN____FIVE____FIVE____ZERO____ZERO____FIVE__ or gp___ONE____ZERO____ZERO____SEVEN____SEVEN____ONE____SEVEN____FIVE____SIX__ or gp___ONE____ZERO____ZERO____SEVEN____SEVEN____ZERO____EIGHT____NINE____FOUR__ or gp___ONE____ZERO____ZERO____SEVEN____SIX____ONE____TWO____TWO____SIX__ or gp___ONE____ZERO____ZERO____SEVEN____FIVE____ONE____TWO____SIX____FIVE__ or gp___ONE____ZERO____ZERO____SEVEN____SIX____THREE____TWO____NINE____TWO__ or gp___ONE____ZERO____ZERO____SEVEN____SEVEN____FOUR____SIX____ZERO____SEVEN__ or gp___ONE____ZERO____ZERO____SIX____EIGHT____TWO____FIVE____THREE____FIVE__

691. Formation of 1-Eicosapentenoylglycerophosphocholine (Delta 5, 8, 11, 14, 17), Sn1-Lpc (20:5) by Phospholipase A2 (PCHOLN205)
   H2O + Phosphatidylcholine => R Total 2 Position + 1-Eicosapentenoylglycerophosphocholine (Delta 5, 8, 11, 14, 17), Sn1-Lpc (20:5) + H+  (cytosol)
   Genes: gp___ONE____ZERO____ZERO____SEVEN____FIVE____ONE____FOUR____TWO____ONE__ or gp___ONE____ZERO____ZERO____SEVEN____SIX____ONE____FOUR____EIGHT____NINE__ or gp___ONE____ZERO____ZERO____SEVEN____FIVE____ZERO____NINE____TWO____SEVEN__ or gp___ONE____ZERO____ZERO____SEVEN____SIX____SEVEN____THREE____TWO____FOUR__ or gp___ONE____ZERO____ZERO____SEVEN____FIVE____FOUR____FOUR____TWO____SIX__ or gp___ONE____ZERO____ZERO____SEVEN____FIVE____FIVE____ZERO____ZERO____FIVE__ or gp___ONE____ZERO____ZERO____SEVEN____SEVEN____ONE____SEVEN____FIVE____SIX__ or gp___ONE____ZERO____ZERO____SEVEN____SEVEN____ZERO____EIGHT____NINE____FOUR__ or gp___ONE____ZERO____ZERO____SEVEN____SIX____ONE____TWO____TWO____SIX__ or gp___ONE____ZERO____ZERO____SEVEN____FIVE____ONE____TWO____SIX____FIVE__ or gp___ONE____ZERO____ZERO____SEVEN____SIX____THREE____TWO____NINE____TWO__ or gp___ONE____ZERO____ZERO____SEVEN____SEVEN____FOUR____SIX____ZERO____SEVEN__ or gp___ONE____ZERO____ZERO____SIX____EIGHT____TWO____FIVE____THREE____FIVE__

692. Formation of 1-Docosatetraenoylglycerophosphocholine (Delta 7, 10, 13, 16), Sn1-Lpc (22:4) by Phospholipase A2 (PCHOLN224)
   H2O + Phosphatidylcholine => R Total 2 Position + 1-Docosatetraenoylglycerophosphocholine (Delta 7, 10, 13, 16), Sn1-Lpc (22:4) + H+  (cytosol)
   Genes: gp___ONE____ZERO____ZERO____SEVEN____FIVE____ONE____FOUR____TWO____ONE__ or gp___ONE____ZERO____ZERO____SEVEN____SIX____ONE____FOUR____EIGHT____NINE__ or gp___ONE____ZERO____ZERO____SEVEN____FIVE____ZERO____NINE____TWO____SEVEN__ or gp___ONE____ZERO____ZERO____SEVEN____SIX____SEVEN____THREE____TWO____FOUR__ or gp___ONE____ZERO____ZERO____SEVEN____FIVE____FOUR____FOUR____TWO____SIX__ or gp___ONE____ZERO____ZERO____SEVEN____FIVE____FIVE____ZERO____ZERO____FIVE__ or gp___ONE____ZERO____ZERO____SEVEN____SEVEN____ONE____SEVEN____FIVE____SIX__ or gp___ONE____ZERO____ZERO____SEVEN____SEVEN____ZERO____EIGHT____NINE____FOUR__ or gp___ONE____ZERO____ZERO____SEVEN____SIX____ONE____TWO____TWO____SIX__ or gp___ONE____ZERO____ZERO____SEVEN____FIVE____ONE____TWO____SIX____FIVE__ or gp___ONE____ZERO____ZERO____SEVEN____SIX____THREE____TWO____NINE____TWO__ or gp___ONE____ZERO____ZERO____SEVEN____SEVEN____FOUR____SIX____ZERO____SEVEN__ or gp___ONE____ZERO____ZERO____SIX____EIGHT____TWO____FIVE____THREE____FIVE__

693. Formation of 1-Docosapentenoylglycerophosphocholine (Delta 7, 10, 13, 16, 19), Sn1-Lpc (22:5)-W3 by Phospholipase A2 (PCHOLN225)
   Phosphatidylcholine + H2O => H+ + R Total 2 Position + 1-Docosapentenoylglycerophosphocholine (Delta 7, 10, 13, 16, 19), Sn1-Lpc (22:5)-W3  (cytosol)
   Genes: gp___ONE____ZERO____ZERO____SEVEN____FIVE____ONE____FOUR____TWO____ONE__ or gp___ONE____ZERO____ZERO____SEVEN____SIX____ONE____FOUR____EIGHT____NINE__ or gp___ONE____ZERO____ZERO____SEVEN____FIVE____ZERO____NINE____TWO____SEVEN__ or gp___ONE____ZERO____ZERO____SEVEN____SIX____SEVEN____THREE____TWO____FOUR__ or gp___ONE____ZERO____ZERO____SEVEN____FIVE____FOUR____FOUR____TWO____SIX__ or gp___ONE____ZERO____ZERO____SEVEN____FIVE____FIVE____ZERO____ZERO____FIVE__ or gp___ONE____ZERO____ZERO____SEVEN____SEVEN____ONE____SEVEN____FIVE____SIX__ or gp___ONE____ZERO____ZERO____SEVEN____SEVEN____ZERO____EIGHT____NINE____FOUR__ or gp___ONE____ZERO____ZERO____SEVEN____SIX____ONE____TWO____TWO____SIX__ or gp___ONE____ZERO____ZERO____SEVEN____FIVE____ONE____TWO____SIX____FIVE__ or gp___ONE____ZERO____ZERO____SEVEN____SIX____THREE____TWO____NINE____TWO__ or gp___ONE____ZERO____ZERO____SEVEN____SEVEN____FOUR____SIX____ZERO____SEVEN__ or gp___ONE____ZERO____ZERO____SIX____EIGHT____TWO____FIVE____THREE____FIVE__